AGORA 1.03 Mogibacterium timidum ATCC 33093: Vitamin B6 metabolism
Organism: Mogibacterium timidum ATCC 33093
6 reactions and 6 genes.

1. Erythrose 4-phosphate dehydrogenase (E4PD), EC 1.2.1.72
   D-Erythrose 4-phosphate + H2O + NAD+ ⇌ 4-Phospho-D-erythronate + 2 H+ + NADH  (cytosol)
   Genes: g.212219.CDS.480 or g.212219.CDS.1084

2. O-Phospho-4-hydroxy-L-threonine:2-oxoglutarate aminotransferase (OHPBAT), EC 2.6.1.52
   L-glutamate(1-) + 2-Oxo-3-hydroxy-4-phosphobutanoate ⇌ 2-Oxoglutarate + O-Phospho-4-hydroxy-L-threonine  (cytosol)
   Genes: g.212219.CDS.736

3. 4-Hydroxy-L-threonine synthase (4HTHRS), EC 4.2.3, 4.2.3.1
   H2O + O-Phospho-4-hydroxy-L-threonine → 4-Hydroxy-L-threonine + phosphate  (cytosol)
   Genes: g.212219.CDS.114

4. Pyridoxamine Kinase (PYDAMK), EC 2.7.1.35
   ATP + Pyridoxamine → ADP + H+ + Pyridoxamine 5-phosphate  (cytosol)
   Genes: g.212219.CDS.337 or g.212219.CDS.594

5. Pyridoxal Kinase (PYDXK), EC 2.7.1.35
   ATP + Pyridoxal → ADP + H+ + Pyridoxal 5-phosphate  (cytosol)
   Genes: g.212219.CDS.337 or g.212219.CDS.594

6. Pyridoxine Kinase (PYDXNK), EC 2.7.1.35
   ATP + Pyridoxine → ADP + H+ + Pyridoxine 5-phosphate  (cytosol)
   Genes: g.212219.CDS.337 or g.212219.CDS.594

Genes: g.212219.CDS.114, g.212219.CDS.480, g.212219.CDS.1084, g.212219.CDS.736, g.212219.CDS.337, g.212219.CDS.594